Nucleotide interconversion in Faecalibacterium prausnitzii SL3/3
Subsystem of AGORA 1.03 Faecalibacterium prausnitzii SL3/3, a genome-scale metabolic model of Faecalibacterium prausnitzii SL3/3. It holds 65 reactions and 36 genes.

reaction | equation | compartment | EC | gene rule | PMID
deoxycytidine kinase | ATP + Deoxycytidine <=> ADP + dCMP + proton | cytosol | - | - | -
Cytidylate Kinase (dCMP) | ATP + dCMP <=> ADP + dCDP | cytosol | 2.7.4.13, 2.7.4.14, 2.7.4.25 | g.2830.peg.3016 or g.2830.peg.2114 | -
adenylate kinase (dCTP) | AMP + dCTP <=> ADP + dCDP | cytosol | - | 657322.3.peg.1052 | -
Nucleoside-Diphosphate Kinase (ATP:dCDP) | ATP + dCDP <=> ADP + dCTP | cytosol | 2.7.4.6 | - | -
Adenylate Kinase | AMP + ATP <=> 2 ADP | cytosol | 2.7.4.3 | 657322.3.peg.1052 | -
Adentylate Kinase (GTP) | AMP + GTP <=> ADP + GDP | cytosol | 2.7.4.10, 2.7.4.4 | 657322.3.peg.1052 | -
Adenylate Cyclase | ATP => 3,5-cyclic AMP(1-) + Diphosphate | cytosol | 4.6.1.1 | (g.2830.peg.1342 or g.2830.peg.1724) or (g.2830.peg.1724 or g.2830.peg.1342) | -
ADPribose Diphosphatase | ADPribose + Water => AMP + 2 proton + alpha-D-Ribose 5-phosphate | cytosol | 3.6.1.13 | g.2830.peg.2950 | -
Adenylosuccinate Synthase | L-aspartate(1-) + GTP + IMP => N6-(1,2-Dicarboxyethyl)-AMP + GDP + 2 proton + hydrogenphosphate | cytosol | 6.3.4.4 | 657322.3.peg.1158 or 657322.3.peg.1468 | -
3, 5-Bisphosphate Nucleotidase | Water + adenosine 3,5-bismonophosphate(4-) => AMP + hydrogenphosphate | cytosol | 3.1.3.7, 3.1.3.97 | unknown gene | -
ATPcytidine 5-Phosphotransferase | ATP + Cytidine => ADP + CMP + proton | cytosol | 2.7.1.213, 2.7.1.48 | g.2830.peg.479 or g.2830.peg.1489 | -
cytidine kinase (GTP) | Cytidine + GTP => CMP + GDP + proton | cytosol | 2.7.1.213, 2.7.1.48 | g.2830.peg.479 or g.2830.peg.1489 | -
Cytidylate Kinase (CMP) | ATP + CMP <=> ADP + CDP | cytosol | 2.7.4.14, 2.7.4.25 | g.2830.peg.2114 or g.2830.peg.3016 | -
adenylate kinase (CTP) | AMP + CTP <=> ADP + CDP | cytosol | - | 657322.3.peg.1052 | -
Nucleoside-Diphosphate Kinase (ATP:CDP) | ATP + CDP <=> ADP + CTP | cytosol | 2.7.4.6 | - | -
ribonucleoside-triphosphate reductase (CTP) | CTP + Reduced thioredoxin => dCTP + Water + Oxidized thioredoxin | cytosol | 1.17.4.2 | g.2830.peg.2821 or g.2830.peg.1710 | -
Ribonucleoside-Diphosphate Reductase (CDP) | CDP + Reduced thioredoxin => dCDP + Water + Oxidized thioredoxin | cytosol | 1.17.4.1 | g.2830.peg.148 or g.2830.peg.772 | -
Deoxyuridine Kinase (ATP:Deoxyuridine) | ATP + Deoxyuridine => ADP + dUMP + proton | cytosol | 2.7.1.145, 2.7.1.21 | g.2830.peg.2526 | -
thymidylate synthase  (Flavin-dependent, NAD) | dUMP + Flavin adenine dinucleotide reduced + 5,10-Methylenetetrahydrofolate => dTMP + Flavin adenine dinucleotide oxidized + 5,6,7,8-Tetrahydrofolate | cytosol | - | unknown gene | -
DTMP Kinase | ATP + dTMP => ADP + dTDP | cytosol | 2.7.4.12, 2.7.4.13, 2.7.4.9 | g.2830.peg.2744 | -
adenylate kinase (dTTP) | AMP + dTTP <=> ADP + dTDP | cytosol | - | 657322.3.peg.1052 | -
Nucleoside-Diphosphate Kinase (ATP:dTDP) | ATP + dTDP <=> ADP + dTTP | cytosol | 2.7.4.6 | - | -
ATP:dUMP Phosphotransferase | ATP + dUMP <=> ADP + dUDP | cytosol | - | g.2830.peg.2522 | -
adenylate kinase (dUTP) | AMP + dUTP <=> ADP + dUDP | cytosol | - | 657322.3.peg.1052 | -
Nucleoside-Diphosphate Kinase (ATP:dUDP) | ATP + dUDP <=> ADP + dUTP | cytosol | 2.7.4.6 | - | -
Deoxyuridine Phosphorylase | Deoxyuridine + hydrogenphosphate <=> 2-Deoxy-D-ribose 1-phosphate + uracil | cytosol | 2.4.2.1, 2.4.2.2, 2.4.2.3 | (g.2830.peg.2319 or g.2830.peg.1466 or g.2830.peg.2523) or g.2830.peg.1363 | -
IMP Dehydrogenase | Water + IMP + Nicotinamide adenine dinucleotide => proton + Nicotinamide adenine dinucleotide - reduced + Xanthosine 5-phosphate | cytosol | 1.1.1.205 | 657322.3.peg.2303 or 657322.3.peg.2710 | -
GMP Synthase | ATP + L-glutamine + Water + Xanthosine 5-phosphate => AMP + L-glutamate(1-) + GMP + 2 proton + Diphosphate | cytosol | 6.3.5.2 | 657322.3.peg.2983 | -
Guanylate Kinase (GMP:ATP) | ATP + GMP <=> ADP + GDP | cytosol | 2.7.4.8 | g.2830.peg.2522 or g.2830.peg.2522 | -
guanylate kinase (GMPdATP) | dATP + GMP <=> dADP + GDP | cytosol | 2.7.4.8 | g.2830.peg.2522 | -
adenylate kinase (dATP) | AMP + dATP <=> ADP + dADP | cytosol | - | 657322.3.peg.1052 | -
Nucleoside-Diphosphate Kinase (ATP:dADP) | ATP + dADP <=> ADP + dATP | cytosol | 2.7.4.6 | - | -
ATP:AMP Phosphotransferase Ec:2.7.4.11 | ATP + dAMP(2-) <=> ADP + dADP | cytosol | - | g.2830.peg.45 | -
5-Nucleotidase (GMP) | GMP + Water => Guanosine + hydrogenphosphate | cytosol | 3.1.3.5 | g.2830.peg.1921 or g.2830.peg.221 or g.2830.peg.2424 | -
Guanosine Aminohydrolase | Guanosine + Water + proton <=> Ammonium + xanthosine | cytosol | 3.5.4.15 | g.2830.peg.767 | -
Purine-Nucleoside Phosphorylase (Xanthosine) | hydrogenphosphate + xanthosine <=> alpha-D-Ribose 1-phosphate + Xanthine | cytosol | 2.4.2.-, 2.4.2.1 | g.2830.peg.2319 or g.2830.peg.1466 or g.2830.peg.2523 | -
Purine-Nucleoside Phosphorylase (Adenosine) | Adenosine + hydrogenphosphate <=> Adenine + alpha-D-Ribose 1-phosphate | cytosol | 2.4.2.1 | g.2830.peg.2523 or g.2830.peg.1466 or g.2830.peg.2319 | -
adenine deaminase | Adenine + Water + proton => Hypoxanthine + Ammonium | cytosol | 3.5.4.2 | g.2830.peg.1280 | -
5-Nucleotidase (XMP) | Water + Xanthosine 5-phosphate => hydrogenphosphate + xanthosine | cytosol | 3.1.3.5 | g.2830.peg.2424 or g.2830.peg.221 or g.2830.peg.1921 | -
Nucleoside-Diphosphate Kinase (ATP:GDP) | ATP + GDP <=> ADP + GTP | cytosol | 2.7.4.6 | - | -
Nucleoside-Diphosphate Kinase (ATP:UDP) | ATP + UDP <=> ADP + UTP | cytosol | 2.7.4.6 | - | -
CTP Synthase (NH3) | ATP + Ammonium + UTP => ADP + CTP + 2 proton + hydrogenphosphate | cytosol | 6.3.4.2 | g.2830.peg.1591 or (g.2830.peg.1970 or g.2830.peg.630) | -
UTPcytidine 5-phosphotransferase | Cytidine + UTP => CMP + proton + UDP | cytosol | - | g.2830.peg.479 or g.2830.peg.1489 | -
ribonucleoside-triphosphate reductase (UTP) | Reduced thioredoxin + UTP => dUTP + Water + Oxidized thioredoxin | cytosol | 1.17.4.2 | g.2830.peg.1710 or g.2830.peg.2821 | -
Uridine triphosphate:AMP phosphotransferase | AMP + UTP <=> ADP + UDP | cytosol | - | 657322.3.peg.1052 | -
5-Nucleotidase (dAMP) | dAMP(2-) + Water => 2-deoxyadenosine + hydrogenphosphate | cytosol | 3.1.3.5, 3.1.3.89 | g.2830.peg.221 or g.2830.peg.1921 or g.2830.peg.2424 | -
5-Nucleotidase (AMP) | AMP + Water => Adenosine + hydrogenphosphate | cytosol | 3.1.3.5 | g.2830.peg.1921 or g.2830.peg.221 or g.2830.peg.2424 | -
Adenosine Kinase | Adenosine + ATP => ADP + AMP + proton | cytosol | 2.7.1.20, 2.7.1.74 | g.2830.peg.1497 | -
Ribonucleoside-Diphosphate Reductase (ADP) | ADP + Reduced thioredoxin => dADP + Water + Oxidized thioredoxin | cytosol | 1.17.4.1 | g.2830.peg.148 or g.2830.peg.772 | -
Ribonucleoside-Diphosphate Reductase (GDP) | GDP + Reduced thioredoxin => dGDP + Water + Oxidized thioredoxin | cytosol | 1.17.4.1 | g.2830.peg.148 or g.2830.peg.772 | -
adenylate kinase (dGTP) | AMP + dGTP <=> ADP + dGDP | cytosol | - | 657322.3.peg.1052 | -
Deoxyguanylate Kinase (dGMP:ATP) | ATP + dGMP <=> ADP + dGDP | cytosol | 2.7.4.12, 2.7.4.13, 2.7.4.8 | g.2830.peg.2522 or g.2830.peg.2522 | -
Nucleoside-Diphosphate Kinase (ATP:dGDP) | ATP + dGDP <=> ADP + dGTP | cytosol | 2.7.4.6 | - | -
Nucleoside triphosphate tripolyhydrolase | dGTP + Water => Deoxyguanosine + triphosphate(5-) | cytosol | 3.1.5.1 | g.2830.peg.2858 | -
ATP:Deoxyguanosine 5-Phosphotransferase | ATP + Deoxyguanosine => ADP + dGMP + proton | cytosol | - | - | -
5-Nucleotidase (dGMP) | dGMP + Water => Deoxyguanosine + hydrogenphosphate | cytosol | 3.1.3.5, 3.1.3.89 | g.2830.peg.221 or g.2830.peg.1921 or g.2830.peg.2424 | -
adenylate kinase (Inorganic triphosphate) | AMP + triphosphate(5-) <=> ADP + Diphosphate | cytosol | 2.7.4.3 | g.2830.peg.45 | -
Ribonucleoside-Diphosphate Reductase (UDP) | Reduced thioredoxin + UDP => dUDP + Water + Oxidized thioredoxin | cytosol | 1.17.4.1 | g.2830.peg.148 or g.2830.peg.772 | -
ribonucleoside-triphosphate reductase (ATP) | ATP + Reduced thioredoxin => dATP + Water + Oxidized thioredoxin | cytosol | 1.17.4.2 | g.2830.peg.2821 or g.2830.peg.1710 | -
ribonucleoside-triphosphate reductase (GTP) | GTP + Reduced thioredoxin => dGTP + Water + Oxidized thioredoxin | cytosol | 1.17.4.2 | g.2830.peg.1710 or g.2830.peg.2821 | -
Sulfate Adenylyltransferase | ATP + proton + sulfate => 5-adenylyl sulfate(2-) + Diphosphate | cytosol | 2.7.7.4 | - | -
Thymidine Kinase (ATP:Thymidine) | ATP + Thymidine => ADP + dTMP + proton | cytosol | 2.7.1.145, 2.7.1.21 | g.2830.peg.2526 | -
UMP Kinase | ATP + UMP <=> ADP + UDP | cytosol | 2.7.4.14, 2.7.4.22, 2.7.4.4 | 657322.3.peg.2292 | -
ITPcytidine 5-phosphotransferase | Cytidine + ITP(3-) => CMP + proton + IDP(3-) | cytosol | - | g.2830.peg.3016 or g.2830.peg.2114 | -
Nucleoside-Diphosphate Kinase (ATP:IDP) | ATP + IDP(3-) <=> ADP + ITP(3-) | cytosol | 2.7.4.6 | - | -

Genes: g.2830.peg.1280, 657322.3.peg.1052, g.2830.peg.45, g.2830.peg.1342, g.2830.peg.1724, g.2830.peg.1497, g.2830.peg.2950, 657322.3.peg.1158, 657322.3.peg.1468, g.2830.peg.1591, g.2830.peg.1970, g.2830.peg.630, g.2830.peg.479, g.2830.peg.1489, g.2830.peg.3016, g.2830.peg.2114, g.2830.peg.2522, g.2830.peg.2744, g.2830.peg.2526, g.2830.peg.2319, g.2830.peg.1466, g.2830.peg.2523, g.2830.peg.1363, 657322.3.peg.2983, 657322.3.peg.2303, 657322.3.peg.2710, g.2830.peg.2424, g.2830.peg.221, g.2830.peg.1921, g.2830.peg.2858, g.2830.peg.148, g.2830.peg.772, g.2830.peg.2821, g.2830.peg.1710, 657322.3.peg.2292, g.2830.peg.767